SRR9219985.asm1 (Gibbons-Lab/2021_microbiome_course_data): Propanoate metabolism
Organism: an organism or community that the file does not name
5 reactions and 4 genes.
The model file names no subsystems; reactions are grouped by the subsystem or pathway that their identifiers have in BiGG, VMH, KEGG or MetaCyc, so a group may be only a fragment of its pathway.

1. Acetyl-CoA synthase (propionate), EC 6.2.1.17
   ATP + CoA + Propionate (n-C3:0) -> AMP + Propanoyl-CoA + Diphosphate  (cytosol)
   Genes: k141_132_33 or k141_149_153 or k141_215_55

2. PACPT_1
   CoA + Propionyladenylate <-> AMP + Propanoyl-CoA  (cytosol)
   Genes: k141_215_55

3. Propionyl-CoA carboxylase, EC 6.4.1.3
   ATP + Bicarbonate + Propanoyl-CoA -> ADP + H+ + (S)-Methylmalonyl-CoA + Phosphate  (cytosol)
   Genes: k141_42_71

4. APAT_1
   ATP + Propionate (n-C3:0) <-> Propionyladenylate + Diphosphate  (cytosol)
   Genes: k141_215_55

5. (S)-Methylmalonate semialdehyde:NAD+ oxidoreductase (CoA-propanoylating), EC 1.2.1.27
   CoA + (S)-Methylmalonate semialdehyde + NAD+ -> CO2 + NADH + Propanoyl-CoA  (cytosol)

Genes: k141_132_33, k141_149_153, k141_215_55, k141_42_71